One subsystem of AGORA2 Klebsiella pneumoniae VAKPC297, a genome-scale metabolic model of Klebsiella pneumoniae VAKPC297, version 2.01: 36 reactions and 57 genes.
Reactions are grouped by the subsystem they have in other AGORA2 strains.

- 2-Hydroxy-3-keto-5-methylthiopentenyl-1-phosphate -> 2,3-diketo-5-methylthio-1-phosphopentane in the cytoplasm. 2-Hydroxy-3-keto-5-methylthiopentenyl-1-phosphate isomerase (EC 5.3.2.5), encoded by HK45_RS08060.
- 2,3-diketo-5-methylthio-1-phosphopentane + H2O -> 1,2-Dihydroxy-5-(Methylthio)Pent-1-En-3-One + H+ + phosphate in the cytoplasm. Acireductone Synthase (Homo Sapiens), encoded by HK45_RS08060.
- 1,2-Dihydroxy-5-(Methylthio)Pent-1-En-3-One + O2 -> 2-keto-4-methylthiobutyrate + Formate + H+ in the cytoplasm. Acireductone Dixoygenase 1 (Homo Sapiens), encoded by HK45_RS08055 or WP_002894357.1.
- 2-keto-4-methylthiobutyrate + L-glutamate -> 2-Oxoglutarate + L-methionine in the cytoplasm. 2-keto-4-methylthiobutyrate transamination (EC 2.6.1.5, 2.6.1.57), encoded by HK45_RS08065.
- 2-Oxoglutarate + L-cysteine <-> L-glutamate + 3-mercaptopyruvate in the cytoplasm. Cysteine Transaminase (EC 2.6.1.1, 2.6.1.3), encoded by WP_002883310.1.
- 3-mercaptopyruvate + Sulfite -> Pyruvate + thiosulfate(2-) in the cytoplasm. 3-Mercaptopyruvate:Cyanide Sulfurtransferase (EC 2.8.1.2), encoded by HK45_RS04560 or WP_002895580.1.
- 3-Sulfolactate <-> H+ + Pyruvate + Sulfite in the cytoplasm. 3-sulfolactate bisulfite-lyase, encoded by HK45_RS20820 or WP_002907764.1.
- O-Acetyl-L-serine + Reduced thioredoxin + thiosulfate(2-) <-> Acetate + L-cysteine + H+ + Sulfite + Oxidized thioredoxin in the cytoplasm. cysteine synthase (Thiosulfate) (EC 2.5.1.47), encoded by HK45_RS01275 or WP_002891871.1.
- L-cysteine + H2O -> Hydrogen sulfide + Ammonium + Pyruvate in the cytoplasm. Cysteine Desulfhydrase (EC 4.4.1.1), encoded by HK45_RS02320 or WP_004150915.1 or HK45_RS17350 or WP_002882943.1 or WP_004149836.1.
- O-Acetyl-L-serine + Hydrogen sulfide -> Acetate + L-cysteine + H+ in the cytoplasm. cysteine synthase (EC 2.5.1.47), encoded by 1284831.3.3240_7.peg or 1284831.3.5021_8.peg or 1284831.3.5237_5.peg or 1284831.3.5246_7.peg.
- O-Acetyl-L-homoserine + L-cysteine -> Acetate + L-cystathionine + H+ in the cytoplasm. O-Acetyl-L-homoserine succinate-lyase (adding cysteine) (EC 2.5.1.48), encoded by 1284831.3.959.peg.
- L-cystathionine + H2O -> 2-Oxobutanoate + L-cysteine + Ammonium in the cytoplasm. Cystathionine G-Lyase (EC 4.4.1.1), encoded by HK45_RS02320.
- H2O + O-Succinyl-L-homoserine <-> 2-Oxobutanoate + H+ + Ammonium + Succinate in the cytoplasm. O-succinylhomoserine lyase (elimination), reversible (EC 4.2.99.9), encoded by HK45_RS22320.
- L-cysteine + O-Succinyl-L-homoserine <-> L-cystathionine + H+ + Succinate in the cytoplasm. O-succinylhomoserine lyase reversible (EC 4.2.99.9), encoded by HK45_RS22320.
- L-cystathionine + H2O -> L-homocysteine + Ammonium + Pyruvate in the cytoplasm. cystathionine b-lyase (EC 4.4.1.8), encoded by WP_004149836.1 or WP_004150915.1 or HK45_RS17350 or WP_002882943.1.
- S-Adenosyl-L-homocysteine + H2O <-> Adenosine + L-homocysteine in the cytoplasm. Adenosylhomocysteinase (EC 3.3.1.1), encoded by HK45_RS15335 or WP_004151492.1 or WP_002890202.1 or HK45_RS10690 or WP_002893884.1.
- L-homocysteine + L-serine -> L-cystathionine + H2O in the cytoplasm. Cystathionine Beta-Synthase (EC 4.2.1.22), encoded by 1284831.3.3240_7.peg or 1284831.3.5021_8.peg or 1284831.3.5237_5.peg or 1284831.3.5246_7.peg.
- S-Adenosyl-L-methionine + L-homocysteine -> S-Adenosyl-L-homocysteine + H+ + L-methionine in the cytoplasm. homocysteine S-methyltransferase (EC 2.1.1.10), encoded by 1284831.3.3343.peg.
- 5 Methyltetrahydropteroyltri L glutamate + S-Adenosyl-L-homocysteine + H+ <-> S-Adenosyl-L-methionine + Tetrahydropteroyltri L glutamate in the cytoplasm. Methyltransferase (EC 2.1.1.-), encoded by HK45_RS24735 or WP_002909005.1 or HK45_RS21280.
- S-Adenosyl-L-methionine + (S)-Coclaurine <-> S-Adenosyl-L-homocysteine + H+ + (S)-N-Methylcoclaurine in the cytoplasm. S-adenosyl-L-methionine:(S)-coclaurine-N-methyltransferase, encoded by HK45_RS00110 or WP_004151628.1.
- S-Adenosyl-L-homocysteine + H2O <-> Adenine + S-Ribosyl-L-homocysteine in the cytoplasm. S-adenosylhomocysteine nucleosidase reversible (EC 3.2.2.9), encoded by HK45_RS16525 and HK45_RS16525.
- S-Ribosyl-L-homocysteine -> 4,5-dihydroxy-2,3-pentanedione + L-homocysteine in the cytoplasm. S-ribosylhomocysteine cleavage enzyme (EC 4.4.1.21), encoded by HK45_RS01650 or WP_002914351.1.
- L-homocysteine + S-Methyl-L-methionine -> H+ + 2 L-methionine in the cytoplasm. Homocysteine Methyltransferase (EC 2.1.1.10), encoded by HK45_RS10650 or WP_004144601.1.
- ATP + H2O + L-methionine -> S-Adenosyl-L-methionine + phosphate + Diphosphate in the cytoplasm. Methionine Adenosyltransferase (EC 2.5.1.6), encoded by HK45_RS18690.
- 3 S-Adenosyl-L-methionine <-> 3 5-Methylthioadenosine + 4 H+ + Nicotianamine in the cytoplasm. S-adenosyl-L-methionine:S-adenosyl-L-methionine 3-amino-3-carboxypropyltransferase, encoded by HK45_RS01275 or WP_002891871.1.
- H2O + L-methionine -> 2-Oxobutanoate + Methanethiol + Ammonium in the cytoplasm. methionine g lyase (EC 4.4.1.11), encoded by HK45_RS13355.
- L-methionine <-> 2-Aminobut-2-enoate + Methanethiol in the cytoplasm. L-methionine methanethiol-lyase, encoded by HK45_RS13355.
- L-Methionine Sulfoxide + Reduced thioredoxin <-> H2O + L-methionine + Oxidized thioredoxin in the cytoplasm. L-methionine-S-oxide reductase, reversible (EC 1.8.4.13, 1.8.4.14), encoded by HK45_RS09495.
- 5-Methyltetrahydrofolate + L-homocysteine -> H+ + L-methionine + 5,6,7,8-Tetrahydrofolate in the cytoplasm. Methionine Synthase (EC 2.1.1.13), encoded by 1284831.3.4488.peg.
- 5 Methyltetrahydropteroyltri L glutamate + L-homocysteine -> L-methionine + Tetrahydropteroyltri L glutamate in the cytoplasm. 5 methyltetrahydropteroyltriglutamate homocysteine S methyltransferase (EC 2.1.1.14), encoded by 1284831.3.1164_18.peg or 1284831.3.4401_20.peg or 1284831.3.470_18.peg.
- 3-Mercaptolactate + NAD+ <-> H+ + 3-mercaptopyruvate + NADH in the cytoplasm. 3-Mercaptolactate:NAD+ Oxidoreductase (EC 1.1.1.27), encoded by HK45_RS04065 or WP_002904491.1 or HK45_RS24785 or HK45_RS05555.
- hydrogen cyanide + 3-mercaptopyruvate -> H+ + Pyruvate + thiocyanate in the cytoplasm. 3-Mercaptopyruvate Sulfurtransferase (EC 2.8.1.2), encoded by WP_002895580.1 or HK45_RS04560.
- L-homoserine + Succinyl-CoA -> CoA + O-Succinyl-L-homoserine in the cytoplasm. homoserine O-succinyltransferase (EC 2.3.1.46), encoded by 1284831.3.4493.peg.
- Phosphoadenosine phosphosulfate + Reduced thioredoxin -> 2 H+ + adenosine 3,5-bismonophosphate(4-) + Sulfite + Oxidized thioredoxin in the cytoplasm. RE3009C, encoded by (unknown gene and HK45_RS07020) or WP_016197771.1 or WP_020313703.1 or WP_004146572.1.
- Acetyl-CoA + L-serine -> O-Acetyl-L-serine + CoA in the cytoplasm. Serine acetyltransferase (EC 2.3.1.30), encoded by 1284831.3.4674_1.peg.
- L-serine -> Ammonium + Pyruvate in the cytoplasm. L-Serine Ammonia-Lyase Ec:4.3.1.17, encoded by (HK45_RS06895 or HK45_RS12910) and (HK45_RS06895 or HK45_RS12910).

Subsystem: Methionine and cysteine metabolism